One subsystem of AGORA 1.03 Bacillus clausii KSM-K16, a genome-scale metabolic model of Bacillus clausii KSM-K16: 24 reactions and 17 genes.

reaction | equation | compartment | EC | gene rule | PMID
Carbamoyl-Phosphate Synthase (Glutamine-Hydrolysing) | 2 ATP + L-glutamine + H2O + Bicarbonate → 2 ADP + Carbamoyl phosphate + L-glutamate(1-) + 2 H+ + phosphate | cytosol | 6.3.5.5 | 66692.3.peg.2021 or 66692.3.peg.2022 or 66692.3.peg.2241 or 66692.3.peg.2242 | -
aspartate carbamoyltransferase | L-aspartate(1-) + Carbamoyl phosphate → N-Carbamoyl-L-aspartate + H+ + phosphate | cytosol | 2.1.3.2 | 66692.3.peg.2024 | -
Dihydroorotase | (S)-dihydroorotate + H2O ⇌ N-Carbamoyl-L-aspartate + H+ | cytosol | 3.5.2.3 | 66692.3.peg.2023 | -
CTP Synthase (Glutamine) | ATP + L-glutamine + H2O + UTP → ADP + CTP + L-glutamate(1-) + 2 H+ + phosphate | cytosol | 6.3.4.2 | 66692.3.peg.3861 | -
dihydoorotic acid dehydrogenase (quinone8) | (S)-dihydroorotate + Ubiquinone-8 → Orotate + Ubiquinol-8 | cytosol | - | 66692.3.peg.2019 or 66692.3.peg.2020 | -
Orotidine-5-phosphate pyrophosphate phosphoribosyltransferase | Orotate + 5-Phospho-alpha-D-ribose 1-diphosphate → Orotidine 5-phosphate + Diphosphate | cytosol | - | 66692.3.peg.2017 | -
Orotidine-5-Phosphate Decarboxylase | H+ + Orotidine 5-phosphate → CO2 + UMP | cytosol | 4.1.1.23 | 66692.3.peg.2018 | -
dihydroorotic acid (menaquinone-8) | (S)-dihydroorotate + Menaquinone 8 → Menaquinol 8 + Orotate | cytosol | - | 66692.3.peg.2019 or 66692.3.peg.2020 | -
thymidine kinase GTPThymidine | GTP + Thymidine → dTMP + GDP + H+ | cytosol | - | - | -
Uridine Kinase (ATP:Uridine) | ATP + Uridine → ADP + H+ + UMP | cytosol | 2.7.1.213, 2.7.1.48 | g.2880.peg.721 | -
cytidine kinase (dCTP:Cytidine) | Cytidine + dCTP → CMP + dCDP + H+ | cytosol | - | g.2880.peg.721 | -
cytidine kinase (dUTP:Cytidine) | Cytidine + dUTP → CMP + dUDP + H+ | cytosol | - | g.2880.peg.721 | -
cytidine kinase (dATP:Cytidine) | Cytidine + dATP → CMP + dADP + H+ | cytosol | - | g.2880.peg.721 | -
cytidine kinase (dGTP:Cytidine) | Cytidine + dGTP → CMP + dGDP + H+ | cytosol | - | g.2880.peg.721 | -
cytidine kinase (dTTP:Cytidine) | Cytidine + dTTP → CMP + dTDP + H+ | cytosol | - | g.2880.peg.721 | -
uridine kinase (GTP:Uridine) | GTP + Uridine → GDP + H+ + UMP | cytosol | 2.7.1.48 | g.2880.peg.721 | -
Urik3 | ITP(3-) + Uridine → H+ + IDP(3-) + UMP | cytosol | 2.7.1.48 | g.2880.peg.721 | -
uridine kinase (UTP:Uridine) | Uridine + UTP → H+ + UDP + UMP | cytosol | - | g.2880.peg.721 | -
uridine kinase (dCTP:Uridine) | dCTP + Uridine → dCDP + H+ + UMP | cytosol | - | g.2880.peg.721 | -
uridine kinase (dUTP:Uridine) | dUTP + Uridine → dUDP + H+ + UMP | cytosol | - | g.2880.peg.721 | -
uridine kinase (dATP:Uridine) | dATP + Uridine → dADP + H+ + UMP | cytosol | - | g.2880.peg.721 | -
uridine kinase (dGTP:Uridine) | dGTP + Uridine → dGDP + H+ + UMP | cytosol | - | g.2880.peg.721 | -
uridine kinase (dTTP:Uridine) | dTTP + Uridine → dTDP + H+ + UMP | cytosol | - | g.2880.peg.721 | -
yUMP synthetase | alpha-D-Ribose 5-phosphate + uracil ⇌ H2O + Pseudouridine 5-phosphate | cytosol | - | (g.2880.peg.1107 and g.2880.peg.420) or (unknown gene and g.2880.peg.1691 and g.2880.peg.1978 and unknown genes and g.2880.peg.2879) | -

Genes: 66692.3.peg.2024, 66692.3.peg.2021, 66692.3.peg.2022, 66692.3.peg.2241, 66692.3.peg.2242, 66692.3.peg.3861, 66692.3.peg.2019, 66692.3.peg.2020, 66692.3.peg.2023, 66692.3.peg.2018, 66692.3.peg.2017, g.2880.peg.721, g.2880.peg.1107, g.2880.peg.420, g.2880.peg.1691, g.2880.peg.1978, g.2880.peg.2879

Subsystem: Pyrimidine synthesis